Cardiolipin Biosynthesis CL(i-13:0/i-16:0/i-16:0/a-17:0) (SMP0058368, PW059293)

Organism: Homo sapiens
Category: Disease

Description:
Cardiolipin (CL) is an important component of the inner mitochondrial membrane where it constitutes about 20% of the total lipid composition. It is essential for the optimal function of numerous enzymes that are involved in mitochondrial energy metabolism. (Wikipedia) Cardiolipin biosynthesis occurs mainly in the mitochondria, but there also exists an alternative synthesis route for CDP-diacylglycerol that takes place in the endoplasmic reticulum. This second route may supplement this pathway. All membrane-localized enzymes are coloured dark green in the image. First, dihydroxyacetone phosphate (or glycerone phosphate) from glycolysis is used by the cytosolic enzyme glycerol-3-phosphate dehydrogenase [NAD(+)] to synthesize sn-glycerol 3-phosphate. Second, the mitochondrial outer membrane enzyme glycerol-3-phosphate acyltransferase esterifies an acyl-group to the sn-1 position of sn-glycerol 3-phosphate to form 1-acyl-sn-glycerol 3-phosphate (lysophosphatidic acid or LPA). Third, the enzyme 1-acyl-sn-glycerol-3-phosphate acyltransferase converts LPA into phosphatidic acid (PA or 1,2-diacyl-sn-glycerol 3-phosphate) by esterifying an acyl-group to the sn-2 position of the glycerol backbone. PA is then transferred to the inner mitochondrial membrane to continue cardiolipin synthesis. Fourth, magnesium-dependent phosphatidate cytidylyltransferase catalyzes the conversion of PA into CDP-diacylglycerol. Fifth, CDP-diacylglycerol--glycerol-3-phosphate 3-phosphatidyltransferase synthesizes phosphatidylglycerophosphate (PGP). Sixth, phosphatidylglycerophosphatase and protein-tyrosine phosphatase dephosphorylates PGP to form phosphatidylglycerol (PG). Last, cardiolipin synthase catalyzes the synthesis of cardiolipin by transferring a phosphatidyl group from a second CDP-diacylglycerol to PG. It requires a divalent metal cation cofactor. Newly synthesized cardiolipins undergo remodeling, a process carried out by the enzyme tafazzin. A mutated tafazzin gene disrupts this post-synthetic remodeling and causes Barth syndrome (BTHS), an X-linked human disease (PMID: 16973164). BTHS patients seem to lack acyl specificity and consequently, many potential cardiolipin species can exist (PMID: 16226238).

Reactions and transport:
1. NADH + Dihydroxyacetone phosphate + Hydrogen Ion => NAD + Glycerol 3-phosphate; catalyst: Glycerol-3-phosphate dehydrogenase [NAD(+)], cytoplasmic (GPD1)
2. Isotridecanoyl-CoA + Glycerol 3-phosphate => Coenzyme A + LPA(i-13:0/0:0); catalyst: Glycerol-3-phosphate acyltransferase 1, mitochondrial (GPAM)
3. LPA(i-13:0/0:0) + Isohexadecanoyl-CoA => Coenzyme A + PA(i-13:0/i-16:0); catalyst: 1-acyl-sn-glycerol-3-phosphate acyltransferase epsilon (AGPAT5)
4. PA(i-13:0/i-16:0) + Cytidine triphosphate => CDP-DG(i-13:0/i-16:0) + Pyrophosphate; catalyst: Phosphatidate cytidylyltransferase 2 (CDS2); EC 2.7.7.41
5. CDP-DG(i-13:0/i-16:0) + Glycerol 3-phosphate => Cytidine monophosphate + PGP(i-13:0/i-16:0); catalyst: CDP-diacylglycerol--glycerol-3-phosphate 3-phosphatidyltransferase, mitochondrial (PGS1); EC 2.7.8.5
6. Water + PGP(i-13:0/i-16:0) => PG(i-13:0/i-16:0) + Phosphate; catalyst: Phosphatidylglycerophosphatase and protein-tyrosine phosphatase 1 (PTPMT1)
7. PG(i-13:0/i-16:0) + CDP-DG(i-16:0/a-17:0) => Cytidine monophosphate + CL(i-13:0/i-16:0/i-16:0/a-17:0); catalyst: Cardiolipin synthase (CRLS1)

Linked pathways:
Glycolysis via Dihydroxyacetone phosphate

Proteins:
Phosphatidate cytidylyltransferase 2 (CDS2, O95674); Cardiolipin synthase (CRLS1, Q9UJA2); CDP-diacylglycerol--glycerol-3-phosphate 3-phosphatidyltransferase, mitochondrial (PGS1, Q32NB8); Glycerol-3-phosphate acyltransferase 1, mitochondrial (GPAM, Q9HCL2); Glycerol-3-phosphate dehydrogenase [NAD(+)], cytoplasmic (GPD1, P21695); Phosphatidylglycerophosphatase and protein-tyrosine phosphatase 1 (PTPMT1, Q8WUK0); 1-acyl-sn-glycerol-3-phosphate acyltransferase epsilon (AGPAT5, Q9NUQ2)

Metabolites:
CDP-DG(i-13:0/i-16:0); CDP-DG(i-16:0/a-17:0); CL(i-13:0/i-16:0/i-16:0/a-17:0); Coenzyme A; Cytidine monophosphate; Cytidine triphosphate; Dihydroxyacetone phosphate; Glycerol 3-phosphate; Hydrogen Ion; Isohexadecanoyl-CoA; Isotridecanoyl-CoA; LPA(i-13:0/0:0); NAD; NADH; PA(i-13:0/i-16:0); PG(i-13:0/i-16:0); PGP(i-13:0/i-16:0); Phosphate; Pyrophosphate; Water

References:
PMID 16678169, PMID 21173190, PMID 22409430, PMID 18238778, PMID 16460752, PMID 24549054, PMID 7772607, PMID 14702039, PMID 17974005